A KEGG organism pathway
Organism: Alteromonas macleodii ATCC 27126 (Prokaryotes > Bacteria > other Gammaproteobacteria > Alteromonas)
Derived from the reference map by orthology, which does not show that the pathway is active here.

[Reactions]
5-Carboxy-2-pentenoyl-CoA => (3S)-3-Hydroxyadipyl-CoA. 5-Carboxy-2-pentenoyl-CoA + H2O <=> (3S)-3-Hydroxyadipyl-CoA (R06942, EC 4.2.1.17). Catalysed by 3-hydroxyacyl-CoA dehydrogenase / enoyl-CoA hydratase / 3-hydroxybutyryl-CoA epimerase: fadJ (MASE_05800); 3-hydroxyacyl-CoA dehydrogenase / enoyl-CoA hydratase / 3-hydroxybutyryl-CoA epimerase / enoyl-CoA isomerase: fadB (MASE_02315).
(3S)-3-Hydroxyadipyl-CoA => 3-Oxoadipyl-CoA. (3S)-3-Hydroxyadipyl-CoA + NAD+ <=> 3-Oxoadipyl-CoA + NADH + H+ (R06941, EC 1.1.1.35). Catalysed by 3-hydroxyacyl-CoA dehydrogenase / enoyl-CoA hydratase / 3-hydroxybutyryl-CoA epimerase: fadJ; 3-hydroxyacyl-CoA dehydrogenase / enoyl-CoA hydratase / 3-hydroxybutyryl-CoA epimerase / enoyl-CoA isomerase: fadB.

The pathway described above: Caprolactam degradation - Alteromonas macleodii ATCC 27126
KEGG pathway amac00930
Class: Metabolism > Xenobiotics biodegradation and metabolism
